model (cdalldorf/coralme): Nucleotide Salvage Pathway
Organism: Pseudomonas aeruginosa PAO1
72 reactions and 57 genes.
The model file names no subsystems; reactions are grouped by the subsystem or pathway that their identifiers have in BiGG, VMH, KEGG or MetaCyc, so a group may be only a fragment of its pathway.

1. Adenylate cyclase (ADNCYC), EC 4.6.1.1
   ATP -> CAMP + Diphosphate  (cytosol)
   Genes: exoY [PA2191] or cyaA [PA5272] or cyaB [PA3217]

2. 3',5'-cyclic-nucleotide phosphodiesterase (PDE1), EC 3.1.4.17, 3.1.4.53
   CAMP + H2O -> AMP + H+  (cytosol)
   Genes: cpdA [PA4969]

3. AMP nucleosidase (AMPN), EC 3.2.2.4
   AMP + H2O -> Adenine + Alpha-D-Ribose 5-phosphate  (cytosol)
   Genes: amn [PA3970]

4. Adenine phosphoribosyltransferase (ADPT), EC 2.4.2.7, 2.4.2.8
   Adenine + 5-Phospho-alpha-D-ribose 1-diphosphate -> AMP + Diphosphate  (cytosol)
   Genes: apt [PA1543]

5. Purine-nucleoside phosphorylase (Adenosine) (PUNP1), EC 2.4.2.1
   Adenosine + Phosphate <-> Adenine + Alpha-D-Ribose 1-phosphate  (cytosol)
   Genes: PA1574

6. Pyrimidine-nucleoside phosphorylase (uracil) (PYNP2r), EC 2.4.2.2, 2.4.2.3
   Phosphate + Uridine <-> Alpha-D-Ribose 1-phosphate + Uracil  (cytosol)
   Genes: PA1574

7. Deoxyuridine phosphorylase (DURIPP), EC 2.4.2.4, 2.4.2.2, 2.4.2.3, 2.4.2.1
   Deoxyuridine + Phosphate <-> 2-Deoxy-D-ribose 1-phosphate + Uracil  (cytosol)
   Genes: PA1574

8. Uracil phosphoribosyltransferase (UPPRT), EC 2.4.2.9
   5-Phospho-alpha-D-ribose 1-diphosphate + Uracil -> Diphosphate + UMP  (cytosol)
   Genes: upp [PA4646] or pyrR [PA0403]

9. 5'-nucleotidase (UMP) (NTD2), EC 3.1.3.5
   H2O + UMP -> Phosphate + Uridine  (cytosol)
   Genes: surE [PA3625]

10. UMP kinase (UMPK), EC 2.7.4.14, 2.7.4.22, 2.7.4.4
   ATP + UMP <-> ADP + UDP  (cytosol)
   Genes: pyrH [PA3654]

11. Ap4A hydrolase (AP4AH), EC 3.6.1.41
   P1,P4-Bis(5'-adenosyl) tetraphosphate + H2O -> 2 ADP + 2 H+  (cytosol)
   Genes: apaH [PA0590]

12. ATP amine hydrolysis (spontaneous) (ATPHs), EC 3.5.4.18, 3.5.4.17
   ATP + H2O + H+ -> ITP + Ammonium  (cytosol)
   Genes: PA_s0001

13. Nucleoside triphosphate pyrophosphorylase (itp) (NTPP9), EC 3.6.1.-, 3.6.1.8, 3.6.1.9, 3.6.1.66
   H2O + ITP -> H+ + IMP + Diphosphate  (cytosol)
   Genes: PA0387

14. 5'-nucleotidase (IMP) (NTD11), EC 3.1.3.5, 3.1.3.99
   H2O + IMP -> Inosine + Phosphate  (cytosol)
   Genes: surE [PA3625]

15. Inosine hydrolase (INSH), EC 3.2.2.1, 3.2.2.2, 3.2.2.8
   H2O + Inosine -> Hypoxanthine + D-Ribose  (cytosol)
   Genes: nuh [PA0143]

16. Hypoxanthine dehydrogenase (HXAND), EC 1.17.1.4
   H2O + Hypoxanthine + NAD+ -> H+ + NADH + Xanthine  (cytosol)
   Genes: xdhB [PA1523] and xdhA [PA1524] and PA1522

17. Xanthine dehydrogenase (XAND), EC 1.17.1.4
   H2O + NAD+ + Xanthine -> H+ + NADH + Urate  (cytosol)
   Genes: xdhB [PA1523] and xdhA [PA1524] and PA1522

18. Xanthine phosphoribosyltransferase (XPPT), EC 2.4.2.22, 2.4.2.8
   5-Phospho-alpha-D-ribose 1-diphosphate + Xanthine -> Diphosphate + Xanthosine 5'-phosphate  (cytosol)
   Genes: PA4645 or PA5298

19. 5'-nucleotidase (XMP) (NTD10), EC 3.1.3.5
   H2O + Xanthosine 5'-phosphate -> Phosphate + Xanthosine  (cytosol)
   Genes: surE [PA3625]

20. Xanthosine hydrolase (XTSNH), EC 3.2.2.1
   H2O + Xanthosine -> D-Ribose + Xanthine  (cytosol)
   Genes: nuh [PA0143]

21. Hypoxanthine phosphoribosyltransferase (Hypoxanthine) (HXPRT), EC 2.4.2.8
   Hypoxanthine + 5-Phospho-alpha-D-ribose 1-diphosphate -> IMP + Diphosphate  (cytosol)
   Genes: PA4645

22. Cytosine deaminase (CSND), EC 3.5.4.1
   Cytosine + H2O + H+ -> Ammonium + Uracil  (cytosol)
   Genes: codA [PA0437]

23. Cytidylate kinase (CMP) (CYTK1), EC 2.7.4.14, 2.7.4.25
   ATP + CMP <-> ADP + CDP  (cytosol)
   Genes: cmk [PA3163]

24. Nucleoside-diphosphate kinase (ATP:CDP) (NDPK3), EC 2.7.4.6
   ATP + CDP <-> ADP + CTP  (cytosol)
   Genes: ndk [PA3807]

25. Nucleoside triphosphate pyrophosphorylase (ctp) (NTPP4), EC 3.6.1.65, 3.6.1.8, 3.6.1.9
   CTP + H2O -> CMP + H+ + Diphosphate  (cytosol)
   Genes: PA0935

26. Ribonucleoside-diphosphate reductase (CDP) (RNDR3), EC 1.17.4.1
   CDP + Reduced thioredoxin -> DCDP + H2O + Oxidized thioredoxin  (cytosol)
   Genes: nrdB [PA1155] and nrdA [PA1156] and trxA [PA5240]

27. Cytidylate kinase (dCMP) (CYTK2), EC 2.7.4.13, 2.7.4.14, 2.7.4.25
   ATP + DCMP <-> ADP + DCDP  (cytosol)
   Genes: cmk [PA3163]

28. Nucleoside-diphosphate kinase (ATP:dCDP) (NDPK7), EC 2.7.4.6
   ATP + DCDP <-> ADP + DCTP  (cytosol)
   Genes: ndk [PA3807]

29. DCTP deaminase (DCTPD), EC 3.5.4.13, 3.6.1.23
   DCTP + H2O + H+ -> DUTP + Ammonium  (cytosol)
   Genes: PA3480

30. DUTP diphosphatase (DUTPDP), EC 3.6.1.-, 3.6.1.23, 3.6.1.9
   DUTP + H2O -> DUMP + H+ + Diphosphate  (cytosol)
   Genes: dut [PA5321]

31. 5'-nucleotidase (dUMP) (NTD1), EC 3.1.3.5, 3.1.3.89
   DUMP + H2O -> Deoxyuridine + Phosphate  (cytosol)
   Genes: surE [PA3625]

32. Thymidylate synthase (TMDS), EC 2.1.1.45
   DUMP + 5,10-Methylenetetrahydrofolate -> 7,8-Dihydrofolate + DTMP  (cytosol)
   Genes: thyA [PA0342]

33. DTMP kinase (DTMPK), EC 2.7.4.12, 2.7.4.13, 2.7.4.9
   ATP + DTMP <-> ADP + DTDP  (cytosol)
   Genes: tmk [PA2962]

34. Nucleoside-diphosphate kinase (ATP:dTDP) (NDPK4), EC 2.7.4.6
   ATP + DTDP <-> ADP + DTTP  (cytosol)
   Genes: ndk [PA3807]

35. 5'-nucleotidase (dTMP) (NTD5), EC 3.1.3.35, 3.1.3.5, 3.1.3.89
   DTMP + H2O -> Phosphate + Thymidine  (cytosol)
   Genes: surE [PA3625]

36. Nucleoside-diphosphate kinase (ATP:dUDP) (NDPK6), EC 2.7.4.6
   ATP + DUDP <-> ADP + DUTP  (cytosol)
   Genes: ndk [PA3807]

37. Deoxyadenylate kinase (DADK), EC 2.7.4.11, 2.7.4.13, 2.7.4.3
   ATP + DAMP <-> ADP + DADP  (cytosol)
   Genes: adk [PA3686]

38. Nucleoside-diphosphate kinase (ATP:dADP) (NDPK8), EC 2.7.4.6
   ATP + DADP <-> ADP + DATP  (cytosol)
   Genes: ndk [PA3807]

39. Diguanylate cyclase (DGUNC), EC 2.7.7.65
   2 GTP -> Cyclic diguanosine monophosphate + 2 Diphosphate  (cytosol)
   Genes: PA0169 or wspR [PA3702] or mucR [PA1727] or PA1181 or tpbB [PA1120] or PA1107 or PA4332 or PA5487

40. GTP amine hydrolysis (spontaneous) (GTPHs)
   GTP + H2O + H+ -> Ammonium + XTP  (cytosol)
   Genes: PA_s0001

41. Nucleoside triphosphate pyrophosphorylase (xtp) (NTPP11), EC 3.6.1.-, 3.6.1.66
   H2O + XTP -> H+ + Diphosphate + Xanthosine 5'-phosphate  (cytosol)
   Genes: PA0387

42. Guanylate cyclase (GUACYC), EC 4.6.1.1, 4.6.1.2, 2.7.7.65
   GTP -> 3',5'-Cyclic GMP + Diphosphate  (cytosol)
   Genes: PA0338 or mucR [PA1727] or wspR [PA3702] or PA5487 or tpbB [PA1120]

43. 3',5'-cyclic-nucleotide phosphodiesterase (PDE4), EC 3.1.4.35, 3.1.4.17
   3',5'-Cyclic GMP + H2O -> GMP + H+  (cytosol)
   Genes: PA0861 or PA3311 or PA3825 or bifA [PA4367]

44. Guanylate kinase (GMP:ATP) (GK1), EC 2.7.4.8
   ATP + GMP <-> ADP + GDP  (cytosol)
   Genes: gmk [PA5336]

45. 5'-nucleotidase (GMP) (NTD9), EC 3.1.3.5
   GMP + H2O -> Guanosine + Phosphate  (cytosol)
   Genes: surE [PA3625]

46. Guanine deaminase (GUAD), EC 3.5.4.3
   Guanine + H2O + H+ -> Ammonium + Xanthine  (cytosol)
   Genes: PA1521 or PA0134

47. Guanine phosphoribosyltransferase (GUAPRT), EC 2.4.2.22, 2.4.2.7, 2.4.2.8
   Guanine + 5-Phospho-alpha-D-ribose 1-diphosphate -> GMP + Diphosphate  (cytosol)
   Genes: PA4645

48. Linear diguanylate phosphodiesterase (LDGUNPD)
   5-Phosphoguanylyl(3->5)guanosine + H2O -> 2 GMP + H+  (cytosol)
   Genes: morA [PA4601]

49. Nucleoside-diphosphate kinase (ATP:GDP) (NDPK1), EC 2.7.4.6
   ATP + GDP <-> ADP + GTP  (cytosol)
   Genes: ndk [PA3807]

50. Nucleoside-diphosphate kinase (ATP:UDP) (NDPK2), EC 2.7.4.6
   ATP + UDP <-> ADP + UTP  (cytosol)
   Genes: ndk [PA3807]

51. Nucleoside triphosphate pyrophosphorylase (utp) (NTPP8), EC 3.6.1.8, 3.6.1.9
   H2O + UTP -> H+ + Diphosphate + UMP  (cytosol)
   Genes: PA0935 or PA4478

52. Nicotinate-nucleotide adenylyltransferase (NNATr), EC 2.7.7.1, 2.7.7.18
   ATP + H+ + Nicotinate D-ribonucleotide <-> Deamino-NAD+ + Diphosphate  (cytosol)
   Genes: nadD [PA4006]

53. 5'-nucleotidase (dCMP) (NTD3), EC 3.1.3.5, 3.1.3.89
   DCMP + H2O -> Deoxycytidine + Phosphate  (cytosol)
   Genes: surE [PA3625]

54. 5'-nucleotidase (CMP) (NTD4), EC 3.1.3.5, 3.1.3.91
   CMP + H2O -> Cytidine + Phosphate  (cytosol)
   Genes: surE [PA3625]

55. 5'-nucleotidase (dAMP) (NTD6), EC 3.1.3.5, 3.1.3.89
   DAMP + H2O -> Deoxyadenosine + Phosphate  (cytosol)
   Genes: surE [PA3625]

56. Deoxyadenosine deaminase (DADA), EC 3.5.4.4
   Deoxyadenosine + H2O + H+ -> Deoxyinosine + Ammonium  (cytosol)
   Genes: PA0148

57. 5'-nucleotidase (AMP) (NTD7), EC 3.1.3.5
   AMP + H2O -> Adenosine + Phosphate  (cytosol)
   Genes: surE [PA3625]

58. Adenosine deaminase (ADA), EC 3.5.4.4
   Adenosine + H2O + H+ -> Inosine + Ammonium  (cytosol)
   Genes: PA0148

59. Nucleoside triphosphate pyrophosphorylase (atp) (NTPP6), EC 3.6.1.8, 3.6.1.9
   ATP + H2O -> AMP + H+ + Diphosphate  (cytosol)
   Genes: PA0935

60. Ribonucleoside-diphosphate reductase (ADP) (RNDR1), EC 1.17.4.1
   ADP + Reduced thioredoxin -> DADP + H2O + Oxidized thioredoxin  (cytosol)
   Genes: nrdB [PA1155] and nrdA [PA1156] and trxA [PA5240]

61. Ribonucleoside-diphosphate reductase (GDP) (RNDR2), EC 1.17.4.1
   GDP + Reduced thioredoxin -> DGDP + H2O + Oxidized thioredoxin  (cytosol)
   Genes: nrdB [PA1155] and nrdA [PA1156] and trxA [PA5240]

62. Deoxyguanylate kinase (dGMP:ATP) (DGK1), EC 2.7.4.12, 2.7.4.13, 2.7.4.8
   ATP + DGMP <-> ADP + DGDP  (cytosol)
   Genes: gmk [PA5336]

63. Nucleoside-diphosphate kinase (ATP:dGDP) (NDPK5), EC 2.7.4.6
   ATP + DGDP <-> ADP + DGTP  (cytosol)
   Genes: ndk [PA3807]

64. Nucleoside triphosphate tripolyhydrolase (NTPTP1), EC 3.1.5.1
   DGTP + H2O -> Deoxyguanosine + Inorganic triphosphate  (cytosol)
   Genes: dgt [PA1124] or PA3043

65. Nucleoside triphosphate pyrophosphorylase (dgtp) (NTPP1), EC 3.6.1.-, 3.6.1.19, 3.6.1.9, 3.6.1.8
   DGTP + H2O -> DGMP + H+ + Diphosphate  (cytosol)
   Genes: PA0935

66. 5'-nucleotidase (dGMP) (NTD8), EC 3.1.3.5, 3.1.3.89
   DGMP + H2O -> Deoxyguanosine + Phosphate  (cytosol)
   Genes: surE [PA3625]

67. Ribonucleoside-diphosphate reductase (UDP) (RNDR4), EC 1.17.4.1
   Reduced thioredoxin + UDP -> DUDP + H2O + Oxidized thioredoxin  (cytosol)
   Genes: nrdB [PA1155] and nrdA [PA1156] and trxA [PA5240]

68. Peroxyureidoacrylate hydrolase (URACPAH), EC 3.5.1.110
   H2O + Ureidoacrylate peracid -> Carbamate + H+ + Peroxyaminoacrylate  (cytosol)
   Genes: PA5507

69. Carbamate deaminase (CBMD), EC 4.2.1.104, 3.5.1.110
   Carbamate + 2 H+ -> CO2 + Ammonium  (cytosol)
   Genes: PA_s0001

70. Peroxyaminoacrylate reductase (POAACR)
   NADH + Peroxyaminoacrylate -> 3-Aminoacrylate + H2O + NAD+  (cytosol)
   Genes: PA5339

71. 3-aminoacrylate hydrolase (3AMACHYD), EC 3.5.1.-
   3-Aminoacrylate + H2O + H+ -> Malonate semialdehyde + Ammonium  (cytosol)
   Genes: PA3053

72. Nucleoside triphosphate pyrophosphorylase (gtp) (NTPP2), EC 3.6.1.-, 3.6.1.8, 3.6.1.9
   GTP + H2O -> GMP + H+ + Diphosphate  (cytosol)
   Genes: PA0935

Genes: PA3053, PA0148, exoY, cyaA, cyaB, apt, amn, apaH, PA_s0001, codA, cmk, adk, PA3480, gmk, PA0169, wspR, mucR, PA1181, tpbB, PA1107, PA4332, PA5487, tmk, PA1574, dut, PA0338, PA1521, PA0134, PA4645, xdhB, xdhA, PA1522, nuh, morA, ndk, nadD, surE, PA0387, PA0935, dgt, PA3043, cpdA, PA0861, PA3311, PA3825, bifA, PA5339, nrdB, nrdA, trxA, thyA, pyrH, PA5507, PA5298, upp, pyrR, PA4478